Methane metabolism in Escherichia coli M605
Subsystem of AGORA2 Escherichia coli M605, a genome-scale metabolic model of Escherichia coli M605, version 2.01. It holds 5 reactions and 6 genes.

1. 6-phospho-3-hexuloisomerase, EC 5.3.1.27
   D-arabino-6-Phospho-hex-3-ulose ⇌ D-Fructose 6-phosphate  (cytosol)
   Genes: WP_000339042.1 or (WP_001149592.1 or ECIG_RS05885)

2. alpha,beta-Dihydroxyethyl-TPP:formaldehyde glycolaldehydetransferase
   alpha,beta-Dihydroxyethyl-ThDP + formaldehyde ⇌ glycerone + H+ + Thiamine diphosphate  (cytosol)
   Genes: WP_000006830.1

3. D-Xylulose-5-phosphate:formaldehyde glycolaldehydetransferase
   formaldehyde + D-xylulose 5-phosphate(2-) ⇌ glycerone + Glyceraldehyde 3-phosphate  (cytosol)
   Genes: WP_000006830.1

4. formaldehyde dehydrogenase, EC 1.1.1, 1.1.1.284
   hydroxymethylglutathione + NAD+ ⇌ S-formylglutathionate(1-) + H+ + NADH  (cytosol)
   Genes: WP_000842109.1 or ECIG_RS23305

5. S-(hydroxymethyl)glutathione:NADP+ oxidoreductase, EC 1.1.1.284
   S-(hydroxymethyl)glutathione(1-) + NADP+ ⇌ S-formylglutathionate(1-) + H+ + NADPH  (cytosol)
   Genes: ECIG_RS23305 or WP_000842109.1